Arginine and proline metabolism in Lactiplantibacillus plantarum WCFS1
Subsystem of (lab-lpl)-(iLPL728).seqplus (pg42876/Project_DraftModels), a genome-scale metabolic model of Lactiplantibacillus plantarum WCFS1. It holds 18 reactions and 19 genes.
The model file names no subsystems; reactions are grouped by the subsystem or pathway that their identifiers have in BiGG, VMH, KEGG or MetaCyc, so a group may be only a fragment of its pathway.

1. acetylornithine deacetylase, EC 3.5.1.14, 3.5.1.16
   N2 Acetyl L ornithine + H2O -> Acetate + L Ornithine  (cytosol)
   Genes: COBRAProtein115

2. ornithine carbamoyltransferase, EC 2.1.3.3
   Carbamoyl phosphate + L Ornithine <-> L Citrulline + H + Phosphate  (cytosol)
   Genes: COBRAProtein251

3. argininosuccinate synthase, EC 6.3.4.5
   L Aspartate + ATP + L Citrulline -> AMP + Diphosphate + N omega L Arginino succinate + H  (cytosol)
   Genes: COBRAProtein684

4. argininosuccinate lyase, EC 4.3.2.1
   N omega L Arginino succinate <-> L Arginine + Fumarate  (cytosol)
   Genes: COBRAProtein689

5. Arginyl tRNA synthetase
   tRNA Arg + ATP + L Arginine -> L Arginyl tRNA Arg + Diphosphate + AMP + H  (cytosol)
   Genes: COBRAProtein204

6. 4 aminobutyrate transaminase, EC 2.6.1.19
   2 Oxoglutarate + 4 Aminobutanoate -> Succinic semialdehyde + L Glutamate  (cytosol)
   Genes: COBRAProtein263

7. glutamate 5 kinase, EC 2.7.2.11
   ATP + L Glutamate -> ADP + L Glutamate 5 phosphate  (cytosol)
   Genes: COBRAProtein167

8. glutamate 5 semialdehyde dehydrogenase, EC 1.2.1.41
   L Glutamate 5 phosphate + H + Nicotinamide adenine dinucleotide phosphate reduced -> Phosphate + L Glutamate 5 semialdehyde + NADP+  (cytosol)
   Genes: COBRAProtein153

9. L glutamate 5 semialdehyde dehydratase spontaneous
   L Glutamate 5 semialdehyde <-> H2O + H + 1 Pyrroline 5 carboxylate  (cytosol)

10. pyrroline 5 carboxylate reductase, EC 1.5.1.2
   Nicotinamide adenine dinucleotide phosphate reduced + 2 H + 1 Pyrroline 5 carboxylate <-> NADP+ + L Proline  (cytosol)
   Genes: COBRAProtein657

11. 1 pyrroline 5 carboxylate dehydrogenase, EC 1.2.1.88, 1.5.1.12
   1 Pyrroline 5 carboxylate + NAD+ + 2 H2O -> Nicotinamide adenine dinucleotide reduced + L Glutamate + H  (cytosol)

12. acetylornithine transaminase, EC 2.6.1.11
   N2 Acetyl L ornithine + 2 Oxoglutarate <-> N Acetyl L glutamate 5 semialdehyde + L Glutamate  (cytosol)
   Genes: COBRAProtein421

13. N acetyl g glutamyl phosphate reductase, EC 1.2.1.38
   Phosphate + N Acetyl L glutamate 5 semialdehyde + NADP+ <-> N Acetyl L glutamyl 5 phosphate + H + Nicotinamide adenine dinucleotide phosphate reduced  (cytosol)
   Genes: COBRAProtein318 or COBRAProtein317

14. succinate semialdehyde dehydrogenase NADP, EC 1.2.1.16, 1.2.1.79
   NADP+ + H2O + Succinic semialdehyde -> Succinate + 2 H + Nicotinamide adenine dinucleotide phosphate reduced  (cytosol)
   Genes: COBRAProtein279

15. succinate semialdehyde dehydrogenase NAD, EC 1.2.1.16, 1.2.1.24
   NAD+ + H2O + Succinic semialdehyde -> Nicotinamide adenine dinucleotide reduced + Succinate + 2 H  (cytosol)
   Genes: COBRAProtein279

16. carbamoyl phosphate synthase glutamine hydrolysing, EC 6.3.5.5
   Bicarbonate + H2O + 2 ATP + L Glutamine -> Phosphate + 2 ADP + Carbamoyl phosphate + L Glutamate + 2 H  (cytosol)
   Genes: (COBRAProtein591 and COBRAProtein590) or (COBRAProtein589 and COBRAProtein588)

17. acetylglutamate kinase, EC 2.7.2.8
   ATP + N Acetyl L glutamate -> ADP + N Acetyl L glutamyl 5 phosphate  (cytosol)
   Genes: COBRAProtein115 or COBRAProtein629

18. methylthioadenosine nucleosidase, EC 3.2.2.16, 3.2.2.9
   5 Methylthioadenosine + H2O -> 5 Methylthio D ribose + Adenine  (cytosol)
   Genes: COBRAProtein566